2014_05_13_dde_model (marichards/methanococcus): Exchange and demand reactions
Organism: an organism or community that the file does not name
44 reactions.

Boundary reactions, extracellular space, both ways: Mg; Phosphate; H; K; Nitrate; Na; BET; Fe2; Cl-; Cytosine; Sulfate; Uracil; Co2; Thiamin; Urea; fe3; H2O; CO2; Zn2; ddca; Nicotinamide_ribonucleotide; Folate; Cu2; Spermine; Mn2; Ca2; Dephospho-CoA; octadecenoate; Cobinamide; Oxidized_glutathione; NH3.

Boundary reactions, extracellular space, leaves the system: L-Proline; Taurine; HYXN; Formate; Menaquinone_7; Octadecanoate (n-C18:0); Myristic_acid.

Boundary reactions, extracellular space, closed by default: L-Glutamine; O2.

Boundary reactions, cytosol, both ways: glycogenn-1.

Boundary reactions, cytosol, leaves the system: Biomass; EX_Methane.

Boundary reactions, cytosol, enters the system: H2.